CP038001 (sDiegoMart/coralme): Glutamate metabolism
Organism: an organism or community that the file does not name
7 reactions and 8 genes.
The model file names no subsystems; reactions are grouped by the subsystem or pathway that their identifiers have in BiGG, VMH, KEGG or MetaCyc, so a group may be only a fragment of its pathway.

1. Glutaminase, EC 1.4.1.13, 1.4.7.1, 3.5.1.2, 3.5.1.38, 4.3.3.6, 6.3.4.2, 6.3.5.2, 6.3.5.4, 6.3.5.5
   H2O + L-Glutamine → Ammonium + L-Glutamate  (periplasm)
   Genes: G_PA14_46970 [DCC84_11050]

2. Glutamine synthetase, EC 6.3.1.2
   ATP + L-Glutamate + Ammonium → ADP + Phosphate + H+ + L-Glutamine  (cytosol)
   Genes: G_PA14_67600 [DCC84_01855]

3. Glutaminase, EC 1.4.1.13, 1.4.7.1, 3.5.1.2, 3.5.1.38, 4.3.3.6, 6.3.4.2, 6.3.5.2, 6.3.5.4, 6.3.5.5
   H2O + L-Glutamine → L-Glutamate + Ammonium  (cytosol)
   Genes: G_PA14_43320 [DCC84_14665] or G_PA14_46970 [DCC84_11050]

4. Glutamate Decarboxylase, EC 4.1.1.15, 4.1.1.19
   L-Glutamate + H+ → CO2 + 4-Aminobutanoate  (cytosol)
   Genes: G_PA14_63990 [DCC84_03300]

5. Glutamate dehydrogenase  NAD, EC 1.4.1.2, 1.4.1.3, 1.4.1.4
   L-Glutamate + H2O + NAD+ → Ammonium + H+ + NADH + 2-Oxoglutarate  (cytosol)
   Genes: G_PA14_24445 [DCC84_19715]

6. Glutamate synthase  NADH2, EC 1.4.1.14, 1.4.1.13
   H+ + NADH + 2-Oxoglutarate + L-Glutamine → 2 L-Glutamate + NAD+  (cytosol)
   Genes: G_PA14_05750 [DCC84_22915] or (G_PA14_66560 [DCC84_02215] and G_PA14_66570 [DCC84_02210])

7. Glutamate synthase (NADPH), EC 1.4.1.13, 1.4.1.14
   H+ + NADPH + 2-Oxoglutarate + L-Glutamine → 2 L-Glutamate + NADP+  (cytosol)
   Genes: G_PA14_05750 [DCC84_22915] or (G_PA14_66560 [DCC84_02215] and G_PA14_66570 [DCC84_02210])

Genes: G_PA14_67600, G_PA14_63990, G_PA14_24445, G_PA14_43320, G_PA14_46970, G_PA14_05750, G_PA14_66560, G_PA14_66570